One subsystem of AGORA2 Salmonella enterica subsp enterica serovar Montevideo str 80959 06, a genome-scale metabolic model of Salmonella enterica subsp enterica serovar Montevideo str 80959 06, version 2.01: 9 reactions and 8 genes.

- Fe2+ + Protoporphyrin => 2 H+ + Protoheme in the cytosol. Ferrochelatase, Cytosol, encoded by SEEM906_RS40985.
- Farnesyl diphosphate + H2O + Protoheme => Heme O + Diphosphate in the cytosol. Heme O synthase (EC 2.5.1.-), encoded by SEEM906_RS40740.
- L-Glutamate 1-semialdehyde <=> 5-Amino-4-oxopentanoate in the cytosol. glutamate-1-semialdehyde aminotransferase (EC 5.4.3.8), encoded by SEEM906_RS34205.
- 2 5-Amino-4-oxopentanoate => 2 H2O + H+ + Porphobilinogen in the cytosol. Porphobilinogen Synthase (EC 4.2.1.24), encoded by SEEM906_RS40420.
- H2O + 4 Porphobilinogen => Hydroxymethylbilane + 4 Ammonium in the cytosol. Hydroxymethylbilane Synthase (EC 2.5.1.61, 4.3.1.8), encoded by SEEM906_RS44690.
- Hydroxymethylbilane => H2O + Uroporphyrinogen III in the cytosol. Uroporphyrinogen-Iii Synthase (EC 4.2.1.75), encoded by SEEM906_RS44695.
- 4 H+ + Uroporphyrinogen III => 4 CO2 + Coproporphyrinogen III in the cytosol. Uroporphyrinogen Decarboxylase (Uroporphyrinogen Iii) (EC 4.1.1.37), encoded by SEEM906_RS26310.
- Coproporphyrinogen III + 2 H+ + O2 => 2 CO2 + 2 H2O + Protoporphyrinogen IX in the cytosol. Coproporphyrinogen Oxidase (O2 Required) (EC 1.3.3.3), encoded by SEEM906_RS28110.
- UroporphyrinogenI + 4 H+ => 4 CO2 + Coproporphyrinogen I in the cytosol. uroporphyrinogen decarboxylase (uroporphyrinogen I) (EC 4.1.1.37), encoded by SEEM906_RS26310.

Subsystem: Heme synthesis